PlantCoreMetabolism v1.3.0 (Toepfer-Lab/Metabolic_Plasticity_C4): alaninebiosynthesisII
Organism: an organism or community that the file does not name
3 reactions.

- 2-KETOGLUTARATE + L-ALPHA-ALANINE <-> Pyruvate + L-Glutamate in the mitochondrion. ALANINE-AMINOTRANSFERASE-RXN:Alanine aminotransferase (EC 2.6.1.2), no gene assigned.
- L-ALPHA-ALANINE + 2-KETOGLUTARATE <-> L-Glutamate + Pyruvate in the peroxisome. ALANINE-AMINOTRANSFERASE-RXN:Alanine aminotransferase (EC 2.6.1.2), no gene assigned.
- 2-KETOGLUTARATE + L-ALPHA-ALANINE <-> L-Glutamate + Pyruvate in the cytoplasm. ALANINE-AMINOTRANSFERASE-RXN:Alanine aminotransferase (EC 2.6.1.2), no gene assigned.